One subsystem of Rectum.out.p_ctg.gfa.seq.fa.len.circular.fa.192 (ParkinsonLab/ChickenGIT_modeling), a genome-scale metabolic model of an organism or community that the file does not name: 5 reactions and 2 genes.

reaction | equation | compartment | EC | gene rule | PMID
alpha-D-Glucose 1-phosphate 1,6-phosphomutase | Glucose-1-phosphate <-> D-glucose-6-phosphate | cytosol | 5.4.2.2, 2.7.5.1 | Rectum_out_p_ctg_gfa_seq_fa_len_circular_558043_559362 | -
D-Ribose 1,5-phosphomutase | Ribose 1-phosphate <-> ribose-5-phosphate | cytosol | 5.4.2.7, 2.7.5.6 | Rectum_out_p_ctg_gfa_seq_fa_len_circular_558043_559362 or Rectum_out_p_ctg_gfa_seq_fa_len_circular_656106_654943 | -
alpha-D-Hexose 1-phosphate 1,6-phosphomutase | alpha-D-Hexose 1-phosphate <-> alpha-D-Hexose 6-phosphate | cytosol | 5.4.2.2, 2.7.5.1 | Rectum_out_p_ctg_gfa_seq_fa_len_circular_558043_559362 | -
alpha-D-glucose 1,6-phosphomutase | Glucose-1-phosphate <-> beta-D-Glucose 6-phosphate | cytosol | 5.4.2.2, 2.7.5.1 | Rectum_out_p_ctg_gfa_seq_fa_len_circular_558043_559362 | -
D-Ribose 1,5-phosphomutase | Ribose 1-phosphate <-> alpha-D-Ribose 5-phosphate | cytosol | 5.4.2.7, 2.7.5.6 | Rectum_out_p_ctg_gfa_seq_fa_len_circular_558043_559362 or Rectum_out_p_ctg_gfa_seq_fa_len_circular_656106_654943 | -

Genes: Rectum_out_p_ctg_gfa_seq_fa_len_circular_558043_559362, Rectum_out_p_ctg_gfa_seq_fa_len_circular_656106_654943

Subsystem: glycogen biosynthesis I (from ADP-D-Glucose)